One subsystem of iLF82_1304 (pascalaldo/bigg_models_data), a genome-scale metabolic model of an organism or community that the file does not name: 14 reactions and 25 genes.

1. alanyl aminopeptidase (cys-gly), EC 3.4.11.1, 3.4.11.2, 3.4.11.23
   Cys-Gly + H2O -> L-Cysteine + Glycine  (cytosol)
   Genes: LF82_1613 or LF82_1615 or LF82_1611 or LF82_1612

2. Cysteine Desulfhydrase, EC 4.4.1.1, 4.4.1.28, 4.4.1.8
   L-Cysteine + H2O -> Hydrogen sulfide + Ammonium + Pyruvate  (cytosol)
   Genes: LF82_2274 or LF82_1319

3. cysteine synthase, EC 2.5.1.47, 2.5.1.65
   Hydrogen sulfide + O-Acetyl-L-serine -> Acetate + L-Cysteine + H+  (cytosol)
   Genes: LF82_0418 or LF82_0419

4. D-cysteine desulfhydrase, EC 4.4.1.15
   H2O + D-Cysteine -> Hydrogen sulfide + Ammonium + Pyruvate  (cytosol)
   Genes: LF82_0454

5. L-cysteine sulfinic acid desulfurase, EC 4.1.1.12, 4.4.1.1
   3-Sulfino-L-alanine + 2 H+ -> L-Alanine + sulfur dioxide  (cytosol)
   Genes: LF82_0358

6. 3-mercaptopyruvate sulfurtransferase, EC 2.8.1.2
   Hydrogen cyanide + Mercaptopyruvate -> Pyruvate + H+ + Thiocyanate  (cytosol)
   Genes: LF82_2180

7. Sulfate adenyltransferase, EC 2.7.7.4
   GTP + H2O + Sulfate + ATP -> Adenosine 5'-phosphosulfate + Diphosphate + GDP + Phosphate  (cytosol)
   Genes: LF82_0420 and LF82_0412

8. adenylyl-sulfate kinase, EC 2.7.1.25
   Adenosine 5'-phosphosulfate + ATP -> H+ + 3'-Phosphoadenylyl sulfate + ADP  (cytosol)
   Genes: LF82_0411

9. phosphoadenylyl-sulfate reductase (thioredoxin), EC 1.8.4.8
   3'-Phosphoadenylyl sulfate + Reduced thioredoxin -> Oxidized thioredoxin + Sulfite + Adenosine 3',5'-bisphosphate + 2 H+  (cytosol)
   Genes: (LF82_0415 and LF82_2324) or (LF82_0415 and LF82_2322)

10. 3',5'-bisphosphate nucleotidase, EC 3.1.3.7, 3.1.3.97
   H2O + Adenosine 3',5'-bisphosphate -> AMP + Phosphate  (cytosol)
   Genes: LF82_0422

11. sulfite reductase (NADPH2)
   3 NADPH + 5 H+ + Sulfite -> Hydrogen sulfide + 3 H2O + 3 NADP+  (cytosol)
   Genes: LF82_0416 and LF82_0417

12. phosphoadenylyl-sulfate reductase (glutaredoxin), EC 1.8.4.8
   3'-Phosphoadenylyl sulfate + glutaredoxin (reduced) -> Sulfite + glutaredoxin (oxidized) + Adenosine 3',5'-bisphosphate + 2 H+  (cytosol)
   Genes: (LF82_0415 and LF82_0926) or (LF82_0415 and LF82_0927) or (LF82_0415 and LF82_0929) or (LF82_0415 and LF82_0928)

13. serine O-acetyltransferase, EC 2.3.1.30
   Acetyl-CoA + L-Serine <-> CoA + O-Acetyl-L-serine  (cytosol)
   Genes: LF82_0413

14. S-sulfo-L-cysteine sulfite lyase
   2 Reduced glutathione + S-Sulfo-L-cysteine -> Sulfite + Oxidized glutathione + L-Cysteine + H+  (cytosol)

Subsystem: Cysteine Metabolism